Glycerophospholipid metabolism in Bacteroides sp 9 1 42FAA
Subsystem of AGORA2 Bacteroides sp 9 1 42FAA, a genome-scale metabolic model of Bacteroides sp 9 1 42FAA, version 2.01. It holds 96 reactions and 14 genes.

- 1-acyl-sn-glycerol 3-phosphate(2-) + Dodecanoyl-ACP (n-C12:0ACP) => acyl carrier protein + 1,2-didodecanoyl-sn-glycerol 3-phosphate in the cytosol. 1-tetradecanoyl-sn-glycerol 3-phosphate O-acyltransferase (n-C12:0) (EC 2.3.1.51), encoded by 457395.6.peg.2435 or 457395.6.peg.866.
- 2-methylbutanoyl-CoA(4-) + acyl carrier protein <=> 2-methylbutanoyl-ACP,2-methylbutyryl-ACP + Coenzyme A in the cytosol. 2-methylbutanoyl-CoA[acyl-carrier-protein] transferase (EC 2.3.1.180), encoded by 457395.6.peg.266.
- 14-methyl-hexa-decanoyl-ACP + Coenzyme A <=> acyl carrier protein + fa12coa,Anteiso-C17:0 CoA Anteisoheptadecanoyl-CoA in the cytosol. 14-methyl-hexa-decanoyl-ACP[acyl-carrier-protein] transferase (EC 2.3.1.180), encoded by 457395.6.peg.266.
- 12-methyl-tetra-decanoyl-ACP + Coenzyme A <=> acyl carrier protein + fa4coa,Anteiso-C15:0 CoA Anteisopentadecanoyl-CoA in the cytosol. 12-methyl-tetra-decanoyl-ACP[acyl-carrier-protein] transferase (EC 2.3.1.180), encoded by 457395.6.peg.266.
- acyl carrier protein + isobutyryl-CoA(4-) <=> 2-methylpropionyl-ACP,isobutyryl-ACP + Coenzyme A in the cytosol. 2-methylpropionyl-CoA[acyl-carrier-protein] transferase (EC 2.3.1.180), encoded by 457395.6.peg.266.
- 14-methyl-pentadecanoyl-ACP + Coenzyme A <=> acyl carrier protein + fa6coa,Iso-C16:0 CoA Isohexadecanoyl-CoA in the cytosol. 14-methyl-pentadecanoyl-ACP[acyl-carrier-protein] transferase (EC 2.3.1.180), encoded by 457395.6.peg.266.
- 15-methyl-hexa-decanoyl-ACP + Coenzyme A <=> acyl carrier protein + fa11coa, Iso-C17:0 CoA Isoheptadecanoyl-CoA in the cytosol. 15-methyl-hexa-decanoyl-ACP[acyl-carrier-protein] transferase (EC 2.3.1.180), encoded by 457395.6.peg.266.
- 13-methyl-tetra-decanoyl-ACP + Coenzyme A <=> acyl carrier protein + fa3coa,Iso-C15:0 CoA Isopentadecanoyl-CoA in the cytosol. 13-methyl-tetra-decanoyl-ACP[acyl-carrier-protein] transferase (EC 2.3.1.180), encoded by 457395.6.peg.266.
- 12-methyl-tridecanoyl-ACP + Coenzyme A <=> acyl carrier protein + fa1coa,Iso-C14:0 CoA Isotetradecanoyl-CoA in the cytosol. 12-methyl-tridecanoyl-ACP[acyl-carrier-protein] transferase (EC 2.3.1.180), encoded by 457395.6.peg.266.
- acyl carrier protein + Isovaleryl-CoA <=> 3-methylbutanoyl-ACP,isovaleryl-ACP + Coenzyme A in the cytosol. 3-methylbutanoyl-CoA[acyl-carrier-protein] transferase (EC 2.3.1.180), encoded by 457395.6.peg.266.
- Coenzyme A + Palmitoyl-ACP (n-C16:0ACP) <=> acyl carrier protein + Palmitoyl-CoA (n-C16:0CoA) in the cytosol. hexadecanoyl-ACP[acyl-carrier-protein] transferase (EC 2.3.1.180), encoded by 457395.6.peg.266.
- Coenzyme A + Octadecanoyl-ACP (n-C18:0ACP) <=> acyl carrier protein + Stearoyl-CoA (n-C18:0CoA) in the cytosol. stearyl-ACP[acyl-carrier-protein] transferase (EC 2.3.1.180), encoded by 457395.6.peg.266.
- Coenzyme A + Myristoyl-ACP (n-C14:0ACP) <=> acyl carrier protein + Tetradecanoyl-CoA (n-C14:0CoA) in the cytosol. tetradecanoyl-ACP[acyl-carrier-protein] transferase (EC 2.3.1.180), encoded by 457395.6.peg.266.
- 1-tetradecanoyl-sn-glycerol 3-phosphate + Tetradecanoyl-CoA (n-C14:0CoA) => Coenzyme A + 1,2-ditetradecanoyl-sn-glycerol 3-phosphate in the cytosol. myristoyl-1-acylglycerol-3-phosphate O-acyltransferase (EC 2.3.1.51), encoded by 457395.6.peg.2435 or 457395.6.peg.866.
- CTP + proton + 1,2-ditetradecanoyl-sn-glycerol 3-phosphate => CDP-1,2-ditetradecanoylglycerol + Diphosphate in the cytosol. CDP-diacylglycerol synthetase (n-C14:0) (EC 2.7.7.41), encoded by 457395.6.peg.3843.
- CDP-1,2-ditetradecanoylglycerol + L-serine => CMP + proton + phosphatidylserine (ditetradecanoyl, n-C14:0) in the cytosol. Phosphatidylserine syntase (n-C14:0) (EC 2.7.8.8), encoded by 457395.6.peg.3891.
- proton + phosphatidylserine (ditetradecanoyl, n-C14:0) => Carbon dioxide + phosphatidylethanolamine (ditetradecanoyl, n-C14:0) in the cytosol. Phosphatidylserine decarboxylase (n-C14:0) (EC 4.1.1.65), encoded by 457395.6.peg.3890.
- 1-octadecanoyl-sn-glycerol 3-phosphate + Stearoyl-CoA (n-C18:0CoA) => Coenzyme A + 1,2-dioctadecanoyl-sn-glycerol 3-phosphate in the cytosol. stearoyl-1-acylglycerol-3-phosphate O-acyltransferase (EC 2.3.1.51), encoded by 457395.6.peg.2435 or 457395.6.peg.866.
- CTP + proton + 1,2-dioctadecanoyl-sn-glycerol 3-phosphate => CDP-1,2-dioctadecanoylglycerol + Diphosphate in the cytosol. CDP-diacylglycerol synthetase (n-C18:0) (EC 2.7.7.41), encoded by 457395.6.peg.3843.
- CDP-1,2-dioctadecanoylglycerol + L-serine => CMP + proton + phosphatidylserine (dioctadecanoyl, n-C18:0) in the cytosol. Phosphatidylserine syntase (n-C18:0) (EC 2.7.8.8), encoded by 457395.6.peg.3891.
- proton + phosphatidylserine (dioctadecanoyl, n-C18:0) => Carbon dioxide + phosphatidylethanolamine (dioctadecanoyl, n-C18:0) in the cytosol. Phosphatidylserine decarboxylase (n-C18:0) (EC 4.1.1.65), encoded by 457395.6.peg.3890.
- 1-hexadecanoyl-sn-glycerol 3-phosphate + Palmitoyl-CoA (n-C16:0CoA) => Coenzyme A + 1,2-dihexadecanoyl-sn-glycerol 3-phosphate in the cytosol. palmitoyl-1-acylglycerol-3-phosphate O-acyltransferase (EC 2.3.1.51), encoded by 457395.6.peg.2435 or 457395.6.peg.866.
- CTP + proton + 1,2-dihexadecanoyl-sn-glycerol 3-phosphate => CDP-1,2-dihexadecanoylglycerol + Diphosphate in the cytosol. CDP-diacylglycerol synthetase (n-C16:0) (EC 2.7.7.41), encoded by 457395.6.peg.3843.
- CDP-1,2-dihexadecanoylglycerol + L-serine => CMP + proton + phosphatidylserine (dihexadecanoyl, n-C16:0) in the cytosol. Phosphatidylserine syntase (n-C16:0) (EC 2.7.8.8), encoded by 457395.6.peg.3891.
- proton + phosphatidylserine (dihexadecanoyl, n-C16:0) => Carbon dioxide + phosphatidylethanolamine (dihexadecanoyl, n-C16:0) in the cytosol. Phosphatidylserine decarboxylase (n-C16:0) (EC 4.1.1.65), encoded by 457395.6.peg.3890.
- 1-isotetradecanoyl-sn-glycerol 3-phosphate (12-methyl-tridecanoyl, iso-C14) + fa1coa,Iso-C14:0 CoA Isotetradecanoyl-CoA => Coenzyme A + proton + 1,2-diisotetradecanoyl-sn-glycerol 3-phosphate (12-methyl-tridecanoyl, iso-C14) in the cytosol. isotetradecanoyl-1-acylglycerol-3-phosphate O-acyltransferase (EC 2.3.1.51), encoded by 457395.6.peg.2435 or 457395.6.peg.866.
- CTP + proton + 1,2-diisotetradecanoyl-sn-glycerol 3-phosphate (12-methyl-tridecanoyl, iso-C14) => CDP-1,2-diisotetradecanoylglycerol (12-methyl-tridecanoyl, iso-C14) + Diphosphate in the cytosol. isotetradecanoyl-phosphatidate cytidylyltransferase (EC 2.7.7.41), encoded by 457395.6.peg.3843.
- CDP-1,2-diisotetradecanoylglycerol (12-methyl-tridecanoyl, iso-C14) + L-serine => CMP + proton + Phosphatidylserine (12-methyl-tridecanoyl, iso-C14) in the cytosol. isotetradecanoyl-CDPdiacylglycerol-serine O-phosphatidyltransferase (EC 2.7.8.8), encoded by 457395.6.peg.3891.
- proton + Phosphatidylserine (12-methyl-tridecanoyl, iso-C14) => Carbon dioxide + Phosphatidylethanolamine (12-methyl-tridecanoyl, iso-C14) in the cytosol. isotetradecanoyl-phosphatidylserine decarboxylase (EC 4.1.1.65), encoded by 457395.6.peg.3890.
- 1-isopentadecanoyl-sn-glycerol 3-phosphate (13-methyl-tetradecanoyl, iso-C15) + fa3coa,Iso-C15:0 CoA Isopentadecanoyl-CoA => Coenzyme A + proton + 1,2-diisopentadecanoyl-sn-glycerol 3-phosphate (13-methyl-tetradecanoyl, iso-C15) in the cytosol. isopentadecanoyl-1-acylglycerol-3-phosphate O-acyltransferase (EC 2.3.1.51), encoded by 457395.6.peg.2435 or 457395.6.peg.866.
- CTP + proton + 1,2-diisopentadecanoyl-sn-glycerol 3-phosphate (13-methyl-tetradecanoyl, iso-C15) => CDP-1,2-diisopentadecanoylglycerol (13-methyl-tetradecanoyl, iso-C15) + Diphosphate in the cytosol. isopentadecanoyl-phosphatidate cytidylyltransferase (EC 2.7.7.41), encoded by 457395.6.peg.3843.
- CDP-1,2-diisopentadecanoylglycerol (13-methyl-tetradecanoyl, iso-C15) + L-serine => CMP + proton + Phosphatidylserine (13-methyl-tetradecanoyl, iso-C15) in the cytosol. isopentadecanoyl-CDPdiacylglycerol-serine O-phosphatidyltransferase (EC 2.7.8.8), encoded by 457395.6.peg.3891.
- proton + Phosphatidylserine (13-methyl-tetradecanoyl, iso-C15) => Carbon dioxide + Phosphatidylethanolamine (13-methyl-tetradecanoyl, iso-C15) in the cytosol. isopentadecanoyl-phosphatidylserine decarboxylase (EC 4.1.1.65), encoded by 457395.6.peg.3890.
- 1-isoheptadecanoyl-sn-glycerol 3-phosphate (15-methyl-hexadecanoyl, iso-C17) + fa11coa, Iso-C17:0 CoA Isoheptadecanoyl-CoA => Coenzyme A + 1,2-diisoheptadecanoyl-sn-glycerol 3-phosphate (15-methyl-hexadecanoyl, iso-C17) in the cytosol. isoheptadecanoyl-1-acylglycerol-3-phosphate O-acyltransferase (EC 2.3.1.51), encoded by 457395.6.peg.2435 or 457395.6.peg.866.
- CTP + proton + 1,2-diisoheptadecanoyl-sn-glycerol 3-phosphate (15-methyl-hexadecanoyl, iso-C17) => CDP-1,2-diisoheptadecanoylglycerol (15-methyl-hexadecanoyl, iso-C17) + Diphosphate in the cytosol. isoheptadecanoyl-phosphatidate cytidylyltransferase (EC 2.7.7.41), encoded by 457395.6.peg.3843.
- CDP-1,2-diisoheptadecanoylglycerol (15-methyl-hexadecanoyl, iso-C17) + L-serine => CMP + proton + Phosphatidylserine (15-methyl-hexadecanoyl, iso-C17) in the cytosol. isoheptadecanoyl-CDPdiacylglycerol-serine O-phosphatidyltransferase (EC 2.7.8.8), encoded by 457395.6.peg.3891.
- proton + Phosphatidylserine (15-methyl-hexadecanoyl, iso-C17) => Carbon dioxide + Phosphatidylethanolamine (15-methyl-hexadecanoyl, iso-C17) in the cytosol. isoheptadecanoyl-phosphatidylserine decarboxylase (EC 4.1.1.65), encoded by 457395.6.peg.3890.
- 1-isohexadecanoyl-sn-glycerol 3-phosphate (14-methyl-pentadecanoyl, iso-C16) + fa6coa,Iso-C16:0 CoA Isohexadecanoyl-CoA => Coenzyme A + proton + 1,2-diisohexadecanoyl-sn-glycerol 3-phosphate (14-methyl-pentadecanoyl, iso-C16) in the cytosol. isohexadecanoyl-1-acylglycerol-3-phosphate O-acyltransferase (EC 2.3.1.51), encoded by 457395.6.peg.2435 or 457395.6.peg.866.
- CTP + proton + 1,2-diisohexadecanoyl-sn-glycerol 3-phosphate (14-methyl-pentadecanoyl, iso-C16) => CDP-1,2-diisohexadecanoylglycerol (14-methyl-pentadecanoyl, iso-C16) + Diphosphate in the cytosol. isohexadecanoyl-phosphatidate cytidylyltransferase (EC 2.7.7.41), encoded by 457395.6.peg.3843.
- CDP-1,2-diisohexadecanoylglycerol (14-methyl-pentadecanoyl, iso-C16) + L-serine => CMP + proton + Phosphatidylserine (14-methyl-pentadecanoyl, iso-C16) in the cytosol. isohexadecanoyl-CDPdiacylglycerol-serine O-phosphatidyltransferase (EC 2.7.8.8), encoded by 457395.6.peg.3891.
- proton + Phosphatidylserine (14-methyl-pentadecanoyl, iso-C16) => Carbon dioxide + Phosphatidylethanolamine (14-methyl-pentadecanoyl, iso-C16) in the cytosol. isohexadecanoyl-phosphatidylserine decarboxylase (EC 4.1.1.65), encoded by 457395.6.peg.3890.
- 1-anteisopentadecanoyl-sn-glycerol 3-phosphate (12-methyl-tetradecanoyl, anteiso-C15) + fa4coa,Anteiso-C15:0 CoA Anteisopentadecanoyl-CoA => Coenzyme A + proton + 1,2-dianteisopentadecanoyl-sn-glycerol 3-phosphate (12-methyl-tetradecanoyl, anteiso-C15) in the cytosol. anteisopentadecanoyl-1-acylglycerol-3-phosphate O-acyltransferase (EC 2.3.1.51), encoded by 457395.6.peg.2435 or 457395.6.peg.866.
- CTP + proton + 1,2-dianteisopentadecanoyl-sn-glycerol 3-phosphate (12-methyl-tetradecanoyl, anteiso-C15) => CDP-1,2-dianteisopentadecanoylglycerol (12-methyl-tetradecanoyl, anteiso-C15) + Diphosphate in the cytosol. anteisopentadecanoyl-phosphatidate cytidylyltransferase (EC 2.7.7.41), encoded by 457395.6.peg.3843.
- CDP-1,2-dianteisopentadecanoylglycerol (12-methyl-tetradecanoyl, anteiso-C15) + L-serine => CMP + proton + Phosphatidylserine (12-methyl-tetradecanoyl, anteiso-C15) in the cytosol. anteisopentadecanoyl-CDPdiacylglycerol-serine O-phosphatidyltransferase (EC 2.7.8.8), encoded by 457395.6.peg.3891.
- proton + Phosphatidylserine (12-methyl-tetradecanoyl, anteiso-C15) => Carbon dioxide + Phosphatidylethanolamine (12-methyl-tetradecanoyl, anteiso-C15) in the cytosol. anteisopentadecanoyl-phosphatidylserine decarboxylase (EC 4.1.1.65), encoded by 457395.6.peg.3890.
- 1-anteisoheptadecanoyl-sn-glycerol 3-phosphate (14-methyl-hexadecanoyl, anteiso-C17) + fa12coa,Anteiso-C17:0 CoA Anteisoheptadecanoyl-CoA => Coenzyme A + 1,2-dianteisoheptadecanoyl-sn-glycerol 3-phosphate (14-methyl-hexadecanoyl, anteiso-C17) in the cytosol. anteisoheptadecanoyl-1-acylglycerol-3-phosphate O-acyltransferase (EC 2.3.1.51), encoded by 457395.6.peg.2435 or 457395.6.peg.866.
- CTP + proton + 1,2-dianteisoheptadecanoyl-sn-glycerol 3-phosphate (14-methyl-hexadecanoyl, anteiso-C17) => CDP-1,2-dianteisoheptadecanoylglycerol (14-methyl-hexadecanoyl, anteiso-C17) + Diphosphate in the cytosol. anteisoheptadecanoyl-phosphatidate cytidylyltransferase (EC 2.7.7.41), encoded by 457395.6.peg.3843.
- CDP-1,2-dianteisoheptadecanoylglycerol (14-methyl-hexadecanoyl, anteiso-C17) + L-serine => CMP + proton + Phosphatidylserine (14-methyl-hexadecanoyl, anteiso-C17) in the cytosol. anteisoheptadecanoyl-CDPdiacylglycerol-serine O-phosphatidyltransferase (EC 2.7.8.8), encoded by 457395.6.peg.3891.
- proton + Phosphatidylserine (14-methyl-hexadecanoyl, anteiso-C17) => Carbon dioxide + Phosphatidylethanolamine (14-methyl-hexadecanoyl, anteiso-C17) in the cytosol. anteisoheptadecanoyl-phosphatidylserine decarboxylase (EC 4.1.1.65), encoded by 457395.6.peg.3890.
- CTP + proton + 1,2-didodecanoyl-sn-glycerol 3-phosphate => CDP-1,2-didodecanoylglycerol + Diphosphate in the cytosol. CDP-diacylglycerol synthetase (n-C12:0) (EC 2.7.7.41), encoded by 457395.6.peg.3843.
- CDP-1,2-didodecanoylglycerol + L-serine => CMP + proton + phosphatidylserine (didodecanoyl, n-C12:0) in the cytosol. Phosphatidylserine syntase (n-C12:0) (EC 2.7.8.8), encoded by 457395.6.peg.3891.
- proton + phosphatidylserine (didodecanoyl, n-C12:0) => Carbon dioxide + phosphatidylethanolamine (didodecanoyl, n-C12:0) in the cytosol. Phosphatidylserine decarboxylase (n-C12:0) (EC 4.1.1.65), encoded by 457395.6.peg.3890.
- 1-tetradecanoyl-sn-glycerol 3-phosphate + Myristoyl-ACP (n-C14:0ACP) => acyl carrier protein + 1,2-ditetradecanoyl-sn-glycerol 3-phosphate in the cytosol. 1-tetradecanoyl-sn-glycerol 3-phosphate O-acyltransferase (n-C14:0) (EC 2.3.1.51), encoded by 457395.6.peg.2435 or 457395.6.peg.866.
- 1-tetradec-7-enoyl-sn-glycerol 3-phosphate + cis-tetradec-7-enoyl-[acyl-carrier protein] (n-C14:1) => acyl carrier protein + 1,2-ditetradec-7-enoyl-sn-glycerol 3-phosphate in the cytosol. 1-tetradec-7-enoyl-sn-glycerol 3-phosphate O-acyltransferase (n-C14:1) (EC 2.3.1.51), encoded by 457395.6.peg.2435 or 457395.6.peg.866.
- CTP + proton + 1,2-ditetradec-7-enoyl-sn-glycerol 3-phosphate => CDP-1,2-ditetradec-7-enoylglycerol + Diphosphate in the cytosol. CDP-diacylglycerol synthetase (n-C14:1) (EC 2.7.7.41), encoded by 457395.6.peg.3843.
- CDP-1,2-ditetradec-7-enoylglycerol + L-serine => CMP + proton + phosphatidylserine (ditetradec-7-enoyl, n-C14:1) in the cytosol. Phosphatidylserine syntase (n-C14:1) (EC 2.7.8.8), encoded by 457395.6.peg.3891.
- proton + phosphatidylserine (ditetradec-7-enoyl, n-C14:1) => Carbon dioxide + phosphatidylethanolamine (ditetradec-7-enoyl, n-C14:1) in the cytosol. Phosphatidylserine decarboxylase (n-C14:1) (EC 4.1.1.65), encoded by 457395.6.peg.3890.
- 1-hexadecanoyl-sn-glycerol 3-phosphate + Palmitoyl-ACP (n-C16:0ACP) => acyl carrier protein + 1,2-dihexadecanoyl-sn-glycerol 3-phosphate in the cytosol. 1-hexadecanoyl-sn-glycerol 3-phosphate O-acyltransferase (n-C16:0) (EC 2.3.1.51), encoded by 457395.6.peg.2435 or 457395.6.peg.866.
- 1-hexadec-9-enoyl-sn-glycerol 3-phosphate + cis-hexadec-9-enoyl-[acyl-carrier protein] (n-C16:1) => acyl carrier protein + 1,2-dihexadec-9-enoyl-sn-glycerol 3-phosphate in the cytosol. 1-hexadec-7-enoyl-sn-glycerol 3-phosphate O-acyltransferase (n-C16:1) (EC 2.3.1.51), encoded by 457395.6.peg.2435 or 457395.6.peg.866.
- CTP + proton + 1,2-dihexadec-9-enoyl-sn-glycerol 3-phosphate => CDP-1,2-dihexadec-9-enoylglycerol + Diphosphate in the cytosol. CDP-diacylglycerol synthetase (n-C16:1) (EC 2.7.7.41), encoded by 457395.6.peg.3843.
- CDP-1,2-dihexadec-9-enoylglycerol + L-serine => CMP + proton + phosphatidylserine (dihexadec-9-enoyl, n-C16:1) in the cytosol. Phosphatidylserine syntase (n-C16:1) (EC 2.7.8.8), encoded by 457395.6.peg.3891.
- proton + phosphatidylserine (dihexadec-9-enoyl, n-C16:1) => Carbon dioxide + phosphatidylethanolamine (dihexadec-9enoyl, n-C16:1) in the cytosol. Phosphatidylserine decarboxylase (n-C16:1) (EC 4.1.1.65), encoded by 457395.6.peg.3890.
- 1-octadecanoyl-sn-glycerol 3-phosphate + Octadecanoyl-ACP (n-C18:0ACP) => acyl carrier protein + 1,2-dioctadecanoyl-sn-glycerol 3-phosphate in the cytosol. 1-octadecanoyl-sn-glycerol 3-phosphate O-acyltransferase (n-C18:0) (EC 2.3.1.51), encoded by 457395.6.peg.2435 or 457395.6.peg.866.
- 1-octadec-11-enoyl-sn-glycerol 3-phosphate + cis-octadec-11-enoyl-[acyl-carrier protein] (n-C18:1) => acyl carrier protein + 1,2-dioctadec-11-enoyl-sn-glycerol 3-phosphate in the cytosol. 1-octadec-7-enoyl-sn-glycerol 3-phosphate O-acyltransferase (n-C18:1) (EC 2.3.1.51), encoded by 457395.6.peg.2435 or 457395.6.peg.866.
- CTP + proton + 1,2-dioctadec-11-enoyl-sn-glycerol 3-phosphate => CDP-1,2-dioctadec-11-enoylglycerol + Diphosphate in the cytosol. CDP-diacylglycerol synthetase (n-C18:1) (EC 2.7.7.41), encoded by 457395.6.peg.3843.
- CDP-1,2-dioctadec-11-enoylglycerol + L-serine => CMP + proton + phosphatidylserine (dioctadec-11-enoyl, n-C18:1) in the cytosol. Phosphatidylserine syntase (n-C18:1) (EC 2.7.8.8), encoded by 457395.6.peg.3891.
- proton + phosphatidylserine (dioctadec-11-enoyl, n-C18:1) => Carbon dioxide + phosphatidylethanolamine (dioctadec-11-enoyl, n-C18:1) in the cytosol. Phosphatidylserine decarboxylase (n-C18:1) (EC 4.1.1.65), encoded by 457395.6.peg.3890.
- ATP + Coenzyme A + Pimelate => AMP + Pimeloyl-CoA + Diphosphate in the cytosol. 6-carboxyhexanoate-CoA ligase (EC 6.2.1.14), no gene assigned.
- 2 Phosphatidylglycerol (ditetradecanoyl, n-C14:0) <=> cardiolipin (tetratetradecanoyl, n-C14:0) + Glycerol in the cytosol. myristoyl-cardiolipin synthase (EC 2.7.8.-), encoded by 457395.6.peg.3262 or 457395.6.peg.3860.
- 2 Phosphatidylglycerol (dihexadecanoyl, n-C16:0) <=> cardiolipin (tetrahexadecanoyl, n-C16:0) + Glycerol in the cytosol. palmitoyl-cardiolipin synthase (EC 2.7.8.-), encoded by 457395.6.peg.3262 or 457395.6.peg.3860.
- 2 Phosphatidylglycerol (dioctadecanoyl, n-C18:0) <=> cardiolipin (tetraoctadecanoyl, n-C18:0) + Glycerol in the cytosol. stearoyl-cardiolipin synthase (EC 2.7.8.-), encoded by 457395.6.peg.3262 or 457395.6.peg.3860.
- 2 Phosphatidylglycerol (12-methyl-tetradecanoyl, anteiso-C15) <=> cardiolipin (12-methyl-tetradecanoyl, anteiso-C15) + Glycerol in the cytosol. anteisopentadecanoyl-cardiolipin synthase (EC 2.7.8.-), encoded by 457395.6.peg.3262 or 457395.6.peg.3860.
- 2 Phosphatidylglycerol (14-methyl-hexadecanoyl, anteiso-C17) <=> cardiolipin (14-methyl-hexadecanoyl, anteiso-C17) + Glycerol in the cytosol. anteisoheptadecanoyl-cardiolipin synthase (EC 2.7.8.-), encoded by 457395.6.peg.3262 or 457395.6.peg.3860.
- 2 Phosphatidylglycerol (12-methyltridecanoyl, iso-C14) <=> cardiolipin (12-methyl-tridecanoyl, iso-C14) + Glycerol in the cytosol. isotetradecanoyl-cardiolipin synthase (EC 2.7.8.-), encoded by 457395.6.peg.3262 or 457395.6.peg.3860.
- 2 Phosphatidylglycerol (13-methyltetradecanoyl, iso-C15) <=> cardiolipin (13-methyl-tetradecanoyl, iso-C15) + Glycerol in the cytosol. isopentadecanoyl-cardiolipin synthase (EC 2.7.8.-), encoded by 457395.6.peg.3262 or 457395.6.peg.3860.
- 2 Phosphatidylglycerol (14-methylpentadecanoyl, iso-C16) <=> cardiolipin (14-methyl-pentadecanoyl, iso-C16) + Glycerol in the cytosol. isohexadecanoyl-cardiolipin synthase (EC 2.7.8.-), encoded by 457395.6.peg.3262 or 457395.6.peg.3860.
- 2 Phosphatidylglycerol (15-methyl-hexadecanoyl, iso-C17) <=> cardiolipin (15-methyl-hexadecanoyl, iso-C17) + Glycerol in the cytosol. isoheptadecanoyl-cardiolipin synthase (EC 2.7.8.-), encoded by 457395.6.peg.3262 or 457395.6.peg.3860.
- 1,2-Diacyl-sn-glycerol (didodecanoyl, n-C12:0) + ATP => ADP + proton + 1,2-didodecanoyl-sn-glycerol 3-phosphate in the cytosol. diacylglycerol kinase (n-C12:0) (EC 2.7.1.107), encoded by 457395.6.peg.1436.
- 1,2-Diacyl-sn-glycerol (ditetradecanoyl, n-C14:0) + ATP => ADP + proton + 1,2-ditetradecanoyl-sn-glycerol 3-phosphate in the cytosol. diacylglycerol kinase (n-C14:0) (EC 2.7.1.107), encoded by 457395.6.peg.1436.
- 1,2-Diacyl-sn-glycerol (ditetradec-7-enoyl, n-C14:1) + ATP => ADP + proton + 1,2-ditetradec-7-enoyl-sn-glycerol 3-phosphate in the cytosol. diacylglycerol kinase (n-C14:1) (EC 2.7.1.107), encoded by 457395.6.peg.1436.
- 1,2-Diacyl-sn-glycerol (dihexadecanoyl, n-C16:0) + ATP => ADP + proton + 1,2-dihexadecanoyl-sn-glycerol 3-phosphate in the cytosol. diacylglycerol kinase (n-C16:0) (EC 2.7.1.107), encoded by 457395.6.peg.1436.
- 1,2-Diacyl-sn-glycerol (dihexadec-9-enoyl, n-C16:1) + ATP => ADP + proton + 1,2-dihexadec-9-enoyl-sn-glycerol 3-phosphate in the cytosol. diacylglycerol kinase (n-C16:1) (EC 2.7.1.107), encoded by 457395.6.peg.1436.
- 1,2-Diacyl-sn-glycerol (dioctadecanoyl, n-C18:0) + ATP => ADP + proton + 1,2-dioctadecanoyl-sn-glycerol 3-phosphate in the cytosol. diacylglycerol kinase (n-C18:0) (EC 2.7.1.107), encoded by 457395.6.peg.1436.
- 1,2-Diacyl-sn-glycerol (dioctadec-11-enoyl, n-C18:1) + ATP => ADP + proton + 1,2-dioctadec-11-enoyl-sn-glycerol 3-phosphate in the cytosol. diacylglycerol kinase (n-C18:1) (EC 2.7.1.107), encoded by 457395.6.peg.1436.
- sn-Glycero-3-phosphocholine + Water => Choline + Glycerol 3-phosphate + proton in the cytosol. Glycerophosphodiester Phosphodiesterase (Glycerophosphocholine) (EC 3.1.4.2, 3.1.4.46), encoded by 457395.6.peg.1028 or 457395.6.peg.3407.
- Glycerol 3-phosphate + Nicotinamide adenine dinucleotide <=> Dihydroxyacetone phosphate + proton + Nicotinamide adenine dinucleotide - reduced in the cytosol. Glycerol-3-Phosphate Dehydrogenase (NAD) (EC 1.1.1.94), encoded by 457395.6.peg.387.
- Dihydroxyacetone phosphate + Water => glycerone + hydrogenphosphate in the cytosol. Alkaline Phosphatase (EC 3.1.3.1), encoded by 457395.6.peg.1705 or 457395.6.peg.4183.
- Glycerol 3-phosphate + Nicotinamide adenine dinucleotide phosphate => Dihydroxyacetone phosphate + proton + Nicotinamide adenine dinucleotide phosphate - reduced in the cytosol. glycerol-3-phosphate dehydrogenase (NADP) (EC 1.1.1.94), encoded by 457395.6.peg.387.
- sn-Glycero-3-phosphoethanolamine + Water => Ethanolamine + Glycerol 3-phosphate + proton in the cytosol. Glycerophosphodiester phosphodiesterase (Glycerophosphoethanolamine) (EC 3.1.4.46), encoded by 457395.6.peg.1028 or 457395.6.peg.3407.
- Glycerophosphoglycerol + Water => Glycerol 3-phosphate + Glycerol + proton in the cytosol. Glycerophosphodiester phosphodiesterase (Glycerophosphoglycerol) (EC 3.1.4.46), encoded by 457395.6.peg.1028 or 457395.6.peg.3407.
- 1,2-Dianteisoheptadecanoyl-sn-glycerol + ATP => ADP + proton + 1,2-dianteisoheptadecanoyl-sn-glycerol 3-phosphate (14-methyl-hexadecanoyl, anteiso-C17) in the cytosol. anteisoheptadecanoyl-Diacylglycerol kinase (EC 2.7.1.107), encoded by 457395.6.peg.1436.
- 1,2-Dianteisopentadecanoyl-sn-glycerol + ATP => ADP + proton + 1,2-dianteisopentadecanoyl-sn-glycerol 3-phosphate (12-methyl-tetradecanoyl, anteiso-C15) in the cytosol. anteisopentadecanoyl-Diacylglycerol kinase (EC 2.7.1.107), encoded by 457395.6.peg.1436.
- 1,2-Diisoheptadecanoyl-sn-glycerol + ATP => ADP + proton + 1,2-diisoheptadecanoyl-sn-glycerol 3-phosphate (15-methyl-hexadecanoyl, iso-C17) in the cytosol. isoheptadecanoyl-Diacylglycerol kinase (EC 2.7.1.107), encoded by 457395.6.peg.1436.
- 1,2-Diisohexadecanoyl-sn-glycerol + ATP => ADP + proton + 1,2-diisohexadecanoyl-sn-glycerol 3-phosphate (14-methyl-pentadecanoyl, iso-C16) in the cytosol. isohexadecanoyl-Diacylglycerol kinase (EC 2.7.1.107), encoded by 457395.6.peg.1436.
- 1,2-Diisopentadecanoyl-sn-glycerol + ATP => ADP + proton + 1,2-diisopentadecanoyl-sn-glycerol 3-phosphate (13-methyl-tetradecanoyl, iso-C15) in the cytosol. isopentadecanoyl-Diacylglycerol kinase (EC 2.7.1.107), encoded by 457395.6.peg.1436.
- 1,2-Diisotetradecanoyl-sn-glycerol + ATP => ADP + proton + 1,2-diisotetradecanoyl-sn-glycerol 3-phosphate (12-methyl-tridecanoyl, iso-C14) in the cytosol. isotetradecanoyl-Diacylglycerol kinase (EC 2.7.1.107), encoded by 457395.6.peg.1436.

Genes: 457395.6.peg.266, 457395.6.peg.2435, 457395.6.peg.866, 457395.6.peg.1705, 457395.6.peg.4183, 457395.6.peg.3262, 457395.6.peg.3860, 457395.6.peg.1436, 457395.6.peg.3843, 457395.6.peg.387, 457395.6.peg.1028, 457395.6.peg.3407, 457395.6.peg.3890, 457395.6.peg.3891